One subsystem of AGORA2 Escherichia coli XH140A, a genome-scale metabolic model of Escherichia coli XH140A, version 2.01: 3 reactions and 6 genes.

- 2 H+ + 2 superoxide => Hydrogen peroxide + O2 in the cytosol. Superoxide Dismutase (EC 1.15.1.1), encoded by IAE_RS12690 or IAE_RS07870 or IAE_RS07920. KEGG R00275; MetaNetX MNXR104498.
- Hydrogen peroxide + Reduced thioredoxin => 2 H2O + Oxidized thioredoxin in the cytosol. hydrogen peroxide reductase (thioredoxin) (EC 1.11.1.7), encoded by IAE_RS08935. MetaNetX MNXR84323.
- 2 Hydrogen peroxide => 2 H2O + O2 in the cytosol. Hydrogen-Peroxide:Hydrogen-Peroxide Oxidoreductase Ec:1.11.1.6, encoded by IAE_RS12865 or IAE_RS20260. MetaNetX MNXR1045.

Subsystem: ROS detoxification